3-chlorotoluene degradation II in an organism or community that the file does not name
Subsystem of Coproplasma_avistercoris_corn_gapFilled_adapted (ParkinsonLab/Chicken_microbiome), a genome-scale metabolic model of an organism or community that the file does not name. It holds 6 reactions and 1 gene.

1. 4-hydroxybenzaldehyde:NAD+ oxidoreductase (rxn00957_c0), EC 1.2.1.28
   H2O + NAD + p-Hydroxybenzaldehyde ⇌ 2 H+ + NADH + 4-Hydroxybenzoate  (cytosol)

2. Benzaldehyde:NAD+ oxidoreductase (rxn01032_c0), EC 1.2.1.28
   H2O + NAD + Benzaldehyde ⇌ 2 H+ + NADH + Benzoate  (cytosol)
   Genes: k141_428_2_1168

3. p-Methylbenzaldehyde:NADP+ oxidoreductase (rxn03601_c0), EC 1.2.1.7
   H2O + NADP + p-Tolualdehyde ⇌ 2 H+ + NADPH + Toluate  (cytosol)
   Genes: k141_428_2_1168

4. rxn03934 (rxn03934_c0), EC 1.2.1.7
   H2O + NADP + o-Tolualdehyde ⇌ 2 H+ + NADPH + o-Toluate  (cytosol)
   Genes: k141_428_2_1168

5. rxn03935 (rxn03935_c0), EC 1.2.1.7
   H2O + NADP + m-Tolualdehyde ⇌ 2 H+ + NADPH + m-toluate  (cytosol)
   Genes: k141_428_2_1168

6. 3-hydroxybenzaldehyde:NAD+ oxidoreductase (rxn07482_c0), EC 1.2.1.28
   H2O + NAD + 3-Hydroxybenzaldehyde ⇌ 2 H+ + NADH + 3-Hydroxybenzoate  (cytosol)